Reactions with no subsystem in Kutzneria viridogrisea DSM 43870 (part 1 of 2)
Subsystem of KBase model GCF_000525635.1, a genome-scale metabolic model of Kutzneria viridogrisea DSM 43870. It holds 236 reactions and 376 genes.

reaction | equation | compartment | EC | gene rule | PMID
palmitoyl-lipoteichoic acid synthesis (n=24), linked, glucose substituted | 24 UDP-glucose + Palmitoyllipoteichoic acid (n=24), linked, unsubstituted <-> 24 UDP + Palmitoyllipoteichoic acid (n=24), linked, glucose substituted | cytosol | 2.4.1.52 | KALB_RS09755 | -
FACOAL160(ISO) | ATP + CoA + fa6 -> PPi + AMP + fa6coa | cytosol | 6.2.1.3 | KALB_RS30465 and KALB_RS07305 and KALB_RS11830 and KALB_RS02850 and KALB_RS10950 and KALB_RS38450 and KALB_RS30670 and KALB_RS15765 and KALB_RS29360 and KALB_RS43845 and KALB_RS27140 and KALB_RS09765 and KALB_RS37840 and KALB_RS14730 and KALB_RS19485 and KALB_RS19555 and KALB_RS29020 and KALB_RS11125 and KALB_RS23385 and KALB_RS31890 and KALB_RS08960 and KALB_RS28860 and KALB_RS19215 and KALB_RS38135 and KALB_RS28510 and KALB_RS18155 and KALB_RS16880 and KALB_RS06890 and KALB_RS30605 and KALB_RS30575 and KALB_RS16120 and KALB_RS30240 and KALB_RS11100 and KALB_RS40135 and KALB_RS03905 and KALB_RS20445 and KALB_RS12805 and KALB_RS23480 and KALB_RS07310 and KALB_RS30140 and KALB_RS30975 and KALB_RS02215 and KALB_RS25185 and KALB_RS30965 and KALB_RS27640 and KALB_RS23395 and KALB_RS43850 and KALB_RS12775 and KALB_RS02220 and KALB_RS15915 and KALB_RS16860 and KALB_RS28005 and KALB_RS28450 and KALB_RS16395 and KALB_RS19325 and KALB_RS08975 and KALB_RS33155 and KALB_RS41085 | -
isohexadecanoyl-1-acylglycerol-3-phosphate O-acyltransferase | fa6coa + 1-isohexadecanoyl-sn-glycerol 3-phosphate -> CoA + H+ + 1,2-diisohexadecanoyl-sn-glycerol 3-phosphate | cytosol | 2.3.1.51 | KALB_RS36320 and KALB_RS36690 and KALB_RS42320 and KALB_RS38190 and KALB_RS09805 and KALB_RS33095 and KALB_RS14230 | -
isohexadecanoyl-phosphatidate cytidylyltransferase | CTP + 1,2-diisohexadecanoyl-sn-glycerol 3-phosphate <-> PPi + H+ + CDP-1,2-diisohexadecanoylglycerol | cytosol | 2.7.7.41 | KALB_RS35830 | -
isohexadecanoyl-CDPdiacylglycerol-serine O-phosphatidyltransferase | L-Serine + CDP-1,2-diisohexadecanoylglycerol -> CMP + 2 H+ + Diisohexadecanoylphosphatidylserine | cytosol | 2.7.8.8 | KALB_RS02600 | -
isohexadecanoyl-phosphatidylserine decarboxylase | 2 H+ + Diisohexadecanoylphosphatidylserine <-> CO2 + Diisohexadecanoylphosphatidylethanolamine | cytosol | 4.1.1.65 | KALB_RS02605 | -
isohexadecanoyl-CDPdiacylglycerol:sn-glycerol-3-phosphate 3-phosphatidyltransferase | Glycerol-3-phosphate + CDP-1,2-diisohexadecanoylglycerol <-> CMP + Diisohexadecanoylphosphatidylglycerophosphate | cytosol | 2.7.8.5 | KALB_RS35135 and KALB_RS12100 and KALB_RS17620 | -
14-methyl-pentadecanoyl-ACP:[acyl-carrier-protein] transferase | CoA + 2 H+ + 14-methyl-pentadecanoyl-ACP <-> fa6coa + ACP | cytosol | 2.3.1.0 | KALB_RS32255 and KALB_RS19915 and KALB_RS07295 and KALB_RS32260 and KALB_RS09080 and KALB_RS19565 and KALB_RS23370 and KALB_RS19910 and KALB_RS26840 and KALB_RS07265 and KALB_RS16400 and KALB_RS32250 and KALB_RS32245 and KALB_RS32240 and KALB_RS06520 and KALB_RS44365 and KALB_RS32275 and KALB_RS19560 | -
[Acyl-carrier-protein] acetyltransferase | CoA + Myristoyl-ACP <-> Myristoyl-CoA + ACP | cytosol | - | KALB_RS32255 and KALB_RS07295 and KALB_RS19915 and KALB_RS32260 and KALB_RS09080 and KALB_RS19565 and KALB_RS23370 and KALB_RS19910 and KALB_RS26840 and KALB_RS07265 and KALB_RS16400 and KALB_RS32250 and KALB_RS32245 and KALB_RS32240 and KALB_RS06520 and KALB_RS44365 and KALB_RS32275 and KALB_RS19560 | -
myristoyl-1-acylglycerol-3-phosphate O-acyltransferase | H+ + Myristoyl-CoA + 1-tetradecanoyl-sn-glycerol 3-phosphate -> CoA + 1,2-ditetradecanoyl-sn-glycerol 3-phosphate | cytosol | 2.3.1.51 | KALB_RS36320 and KALB_RS36690 and KALB_RS42320 and KALB_RS38190 and KALB_RS09805 and KALB_RS33095 and KALB_RS14230 | -
stearyl-ACP:[acyl-carrier-protein] transferase | CoA + H+ + Octodecanoyl-ACP <-> strcoa + ACP | cytosol | 2.3.1.3 | KALB_RS32255 and KALB_RS07295 and KALB_RS19915 and KALB_RS32260 and KALB_RS09080 and KALB_RS19565 and KALB_RS19910 and KALB_RS23370 and KALB_RS26840 and KALB_RS07265 and KALB_RS16400 and KALB_RS32250 and KALB_RS32245 and KALB_RS32240 and KALB_RS06520 and KALB_RS44365 and KALB_RS32275 and KALB_RS19560 | -
stearoyl-1-acylglycerol-3-phosphate O-acyltransferase | H+ + strcoa + 1-octadecanoyl-sn-glycerol 3-phosphate -> CoA + 1,2-dioctadecanoyl-sn-glycerol 3-phosphate | cytosol | 2.3.1.51 | KALB_RS36320 and KALB_RS14230 and KALB_RS42320 and KALB_RS38190 and KALB_RS09805 and KALB_RS33095 and KALB_RS36690 | -
13-methyl-tetra-decanoyl-ACP:[acyl-carrier-protein] transferase | CoA + 2 H+ + 13-methyl-tetra-decanoyl-ACP <-> fa3coa + ACP | cytosol | 2.3.1.0 | KALB_RS32255 and KALB_RS19915 and KALB_RS07295 and KALB_RS32260 and KALB_RS09080 and KALB_RS19565 and KALB_RS19910 and KALB_RS23370 and KALB_RS26840 and KALB_RS07265 and KALB_RS16400 and KALB_RS32250 and KALB_RS32245 and KALB_RS32240 and KALB_RS06520 and KALB_RS44365 and KALB_RS32275 and KALB_RS19560 | -
isopentadecanoyl-1-acylglycerol-3-phosphate O-acyltransferase | fa3coa + 1-isopentadecanoyl-sn-glycerol 3-phosphate -> CoA + H+ + 1,2-diisopentadecanoyl-sn-glycerol 3-phosphate | cytosol | 2.3.1.51 | KALB_RS36320 and KALB_RS14230 and KALB_RS42320 and KALB_RS38190 and KALB_RS09805 and KALB_RS33095 and KALB_RS36690 | -
isopentadecanoyl-phosphatidate cytidylyltransferase | CTP + 1,2-diisopentadecanoyl-sn-glycerol 3-phosphate <-> PPi + H+ + CDP-1,2-diisopentadecanoylglycerol | cytosol | 2.7.7.41 | KALB_RS35830 | -
isopentadecanoyl-CDPdiacylglycerol:sn-glycerol-3-phosphate 3-phosphatidyltransferase | Glycerol-3-phosphate + CDP-1,2-diisopentadecanoylglycerol <-> CMP + Diisopentadecanoylphosphatidylglycerophosphate | cytosol | 2.7.8.5 | KALB_RS35135 and KALB_RS12100 and KALB_RS17620 | -
isopentadecanoyl-CDPdiacylglycerol-serine O-phosphatidyltransferase | L-Serine + CDP-1,2-diisopentadecanoylglycerol -> CMP + 2 H+ + Diisopentadecanoylphosphatidylserine | cytosol | 2.7.8.8 | KALB_RS02600 | -
isopentadecanoyl-phosphatidylserine decarboxylase | 2 H+ + Diisopentadecanoylphosphatidylserine <-> CO2 + Diisopentadecanoylphosphatidylethanolamine | cytosol | 4.1.1.65 | KALB_RS02605 | -
2-methylbutanoyl-CoA:[acyl-carrier-protein] transferase | 2-Methylbutyryl-CoA + ACP <-> CoA + H+ + 2-methylbutyryl-ACP | cytosol | 2.3.1.0 | KALB_RS32255 and KALB_RS19565 and KALB_RS19915 and KALB_RS07295 and KALB_RS19910 and KALB_RS09080 and KALB_RS23370 and KALB_RS32260 and KALB_RS26840 and KALB_RS32240 and KALB_RS07265 and KALB_RS16400 and KALB_RS32250 and KALB_RS32245 and KALB_RS06520 and KALB_RS32275 and KALB_RS44365 and KALB_RS19560 | -
4-methyl-3-oxo-hexanoyl-ACP:malonyl-[acyl-carrier-protein] C-acyltransferase (decarboxylating) | Malonyl-acyl-carrierprotein- + 2-methylbutyryl-ACP -> CO2 + ACP + 4-methyl-3-oxo-hexanoyl-ACP | cytosol | 2.3.1.0 | KALB_RS30800 and KALB_RS28960 and KALB_RS09065 and KALB_RS11560 and KALB_RS28945 and KALB_RS30810 and KALB_RS14945 and KALB_RS11115 and KALB_RS17785 and KALB_RS30760 and KALB_RS09075 and KALB_RS30795 | -
2-methylpropionyl-CoA:[acyl-carrier-protein] transferase | Isobutyryl-CoA + ACP <-> CoA + H+ + isobutyryl-ACP | cytosol | 2.3.1.0 | KALB_RS32255 and KALB_RS19565 and KALB_RS32240 and KALB_RS32260 and KALB_RS19910 and KALB_RS19915 and KALB_RS23370 and KALB_RS09080 and KALB_RS26840 and KALB_RS07295 and KALB_RS07265 and KALB_RS16400 and KALB_RS32250 and KALB_RS32245 and KALB_RS06520 and KALB_RS32275 and KALB_RS44365 and KALB_RS19560 | -
2-methylpropionyl-ACP:malonyl-[acyl-carrier-protein] C-acyltransferase (decarboxylating) | Malonyl-acyl-carrierprotein- + isobutyryl-ACP -> CO2 + ACP + 4-methyl-3-oxo-pentanoyl-ACP | cytosol | 2.3.1.0 | KALB_RS30800 and KALB_RS28960 and KALB_RS09065 and KALB_RS11560 and KALB_RS28945 and KALB_RS30810 and KALB_RS14945 and KALB_RS11115 and KALB_RS17785 and KALB_RS30760 and KALB_RS09075 and KALB_RS30795 | -
14-methyl-hexa-decanoyl-ACP:[acyl-carrier-protein] transferase | CoA + 2 H+ + 14-methyl-hexa-decanoyl-ACP <-> fa12coa + ACP | cytosol | 2.3.1.0 | KALB_RS32255 and KALB_RS19565 and KALB_RS07295 and KALB_RS19915 and KALB_RS19910 and KALB_RS09080 and KALB_RS23370 and KALB_RS32260 and KALB_RS26840 and KALB_RS19560 and KALB_RS07265 and KALB_RS16400 and KALB_RS32250 and KALB_RS32245 and KALB_RS06520 and KALB_RS32275 and KALB_RS44365 and KALB_RS32240 | -
anteisoheptadecanoyl-1-acylglycerol-3-phosphate O-acyltransferase | fa12coa + 1-anteisoheptadecanoyl-sn-glycerol 3-phosphate -> CoA + H+ + 1,2-dianteisoheptadecanoyl-sn-glycerol 3-phosphate | cytosol | 2.3.1.51 | KALB_RS36320 and KALB_RS14230 and KALB_RS42320 and KALB_RS38190 and KALB_RS09805 and KALB_RS33095 and KALB_RS36690 | -
anteisoheptadecanoyl-phosphatidate cytidylyltransferase | CTP + 1,2-dianteisoheptadecanoyl-sn-glycerol 3-phosphate <-> PPi + H+ + CDP-1,2-dianteisoheptadecanoylglycerol | cytosol | 2.7.7.41 | KALB_RS35830 | -
anteisoheptadecanoyl-CDPdiacylglycerol-serine O-phosphatidyltransferase | L-Serine + CDP-1,2-dianteisoheptadecanoylglycerol -> CMP + 2 H+ + Dianteisoheptadecanoylphosphatidylserine | cytosol | 2.7.8.8 | KALB_RS02600 | -
anteisoheptadecanoyl-phosphatidylserine decarboxylase | 2 H+ + Dianteisoheptadecanoylphosphatidylserine <-> CO2 + Dianteisoheptadecanoylphosphatidylethanolamine | cytosol | 4.1.1.65 | KALB_RS02605 | -
GramNegativeBiomass auto biomass | 35.5403 H2O + 40.1102 ATP + 0.00309647 NAD + 0.00309647 NADP + 0.00309647 CoA + 0.00309647 FAD + 0.00309647 Pyridoxal phosphate + 0.00309647 S-Adenosyl-L-methionine + 0.219088 L-Glutamate + 0.00309647 Heme + 0.00309647 Mn2+ + 0.50987 Glycine + 0.00309647 Zn2+ + 0.427934 L-Alanine + 0.135407 GTP + 0.285438 L-Lysine + 0.200831 L-Aspartate + 0.00309647 GSH + 0.00309647 Sulfate + 0.246697 L-Arginine + 0.0841036 CTP + 0.219088 L-Glutamine + 0.179456 L-Serine + 0.00309647 TPP + 0.00309647 Cu2+ + 0.127801 L-Methionine + 0.0908319 UTP + 0.00309647 Ca2+ + 0.0472019 L-Tryptophan + 0.154519 L-Phenylalanine + 0.120677 L-Tyrosine + 0.0761465 L-Cysteine + 0.00309647 Tetrahydrofolate + 0.00309647 Cl- + 0.375389 L-Leucine + 0.00941815 dATP + 0.00309647 Putrescine + 0.0792636 L-Histidine + 0.184355 L-Proline + 0.200831 L-Asparagine + 0.00309647 Co2+ + 0.352233 L-Valine + 0.211073 L-Threonine + 0.00309647 Calomide + 0.00309647 10-Formyltetrahydrofolate + 0.00309647 K+ + 0.00309647 Riboflavin + 0.0226164 dGTP + 0.00309647 Mg + 0.00309647 Spermidine + 0.241799 L-Isoleucine + 0.00309647 5-Methyltetrahydrofolate + 0.0226164 dCTP + 0.00941815 TTP + 0.00309647 Siroheme + 0.0250106 Bactoprenyl diphosphate + 0.00309647 Fe2+ + 0.00309647 fe3 + 0.00309647 ACP + 0.00309647 2-Demethylmenaquinone 8 + 0.0250106 core oligosaccharide lipid A + 0.00309647 Menaquinone 8 + 0.010648 phosphatidylethanolamine dioctadecanoyl + 0.010648 Phosphatidylglycerol dioctadecanoyl + 0.00309647 Ubiquinone-8 + 0.0250106 Peptidoglycan polymer (n subunits) + 0.010648 Diisoheptadecanoylphosphatidylethanolamine + 0.010648 Dianteisoheptadecanoylphosphatidylethanolamine + 0.010648 Diisoheptadecanoylphosphatidylglycerol + 0.010648 Dianteisoheptadecanoylphosphatidylglycerol + 0.010648 Stearoylcardiolipin (B. subtilis) + 0.010648 Isoheptadecanoylcardiolipin (B. subtilis) + 0.010648 Anteisoheptadecanoylcardiolipin (B. subtilis) + Protein biosynthesis + DNA replication + RNA transcription -> 40 ADP + 39.9969 Phosphate + 0.484587 PPi + 40 H+ + 0.00309647 Dimethylbenzimidazole + 0.00309647 Cobinamide + Biomass + 0.00309647 apo-ACP + 0.0250106 Peptidoglycan polymer (n-1 subunits) | cytosol | - | - | -
Peptidoglycan subunit synthesis | Undecaprenyl-diphospho-N-acetylmuramoyl--N-acetylglucosamine-L-ala-D-glu-meso-2-6-diaminopimeloyl-D-ala-D-ala + Peptidoglycan polymer (n-1 subunits) <-> Bactoprenyl diphosphate + Peptidoglycan polymer (n subunits) | cytosol | - | KALB_RS43055 and KALB_RS01470 and KALB_RS43060 and KALB_RS35285 | -
anteisoheptadecanoyl-CDPdiacylglycerol:sn-glycerol-3-phosphate 3-phosphatidyltransferase | Glycerol-3-phosphate + CDP-1,2-dianteisoheptadecanoylglycerol <-> CMP + Dianteisoheptadecanoylphosphatidylglycerophosphate | cytosol | 2.7.8.5 | KALB_RS35135 and KALB_RS12100 and KALB_RS17620 | -
anteisoheptadecanoyl-Phosphatidylglycerophosphate phosphohydrolase | H2O + Dianteisoheptadecanoylphosphatidylglycerophosphate -> Phosphate + H+ + Dianteisoheptadecanoylphosphatidylglycerol | cytosol | 3.1.3.27 | - | -
anteisoheptadecanoyl-cardiolipin synthase | 2 Dianteisoheptadecanoylphosphatidylglycerol -> Glycerol + Anteisoheptadecanoylcardiolipin (B. subtilis) | cytosol | - | - | -
anteisoheptadecanoyl-glycerol-3-phosphate O-acyltransferase | Glycerol-3-phosphate + fa12coa -> CoA + 1-anteisoheptadecanoyl-sn-glycerol 3-phosphate | cytosol | 2.3.1.15 | - | -
12-methyl-tetra-decanoyl-ACP:[acyl-carrier-protein] transferase | CoA + 2 H+ + 12-methyl-tetra-decanoyl-ACP <-> fa4coa + ACP | cytosol | 2.3.1.0 | KALB_RS32255 and KALB_RS19915 and KALB_RS07295 and KALB_RS32260 and KALB_RS09080 and KALB_RS19565 and KALB_RS19910 and KALB_RS23370 and KALB_RS26840 and KALB_RS07265 and KALB_RS16400 and KALB_RS32250 and KALB_RS32245 and KALB_RS32240 and KALB_RS06520 and KALB_RS44365 and KALB_RS32275 and KALB_RS19560 | -
anteisopentadecanoyl-1-acylglycerol-3-phosphate O-acyltransferase | fa4coa + 1-anteisopentadecanoyl-sn-glycerol 3-phosphate -> CoA + H+ + 1,2-dianteisopentadecanoyl-sn-glycerol 3-phosphate | cytosol | 2.3.1.51 | KALB_RS36320 and KALB_RS36690 and KALB_RS42320 and KALB_RS38190 and KALB_RS09805 and KALB_RS33095 and KALB_RS14230 | -
anteisopentadecanoyl-phosphatidate cytidylyltransferase | CTP + 1,2-dianteisopentadecanoyl-sn-glycerol 3-phosphate <-> PPi + H+ + CDP-1,2-dianteisopentadecanoylglycerol | cytosol | 2.7.7.41 | KALB_RS35830 | -
anteisopentadecanoyl-CDPdiacylglycerol-serine O-phosphatidyltransferase | L-Serine + CDP-1,2-dianteisopentadecanoylglycerol -> CMP + 2 H+ + Dianteisopentadecanoylphosphatidylserine | cytosol | 2.7.8.8 | KALB_RS02600 | -
anteisopentadecanoyl-phosphatidylserine decarboxylase | 2 H+ + Dianteisopentadecanoylphosphatidylserine <-> CO2 + Dianteisopentadecanoylphosphatidylethanolamine | cytosol | 4.1.1.65 | KALB_RS02605 | -
anteisopentadecanoyl-CDPdiacylglycerol:sn-glycerol-3-phosphate 3-phosphatidyltransferase | Glycerol-3-phosphate + CDP-1,2-dianteisopentadecanoylglycerol <-> CMP + Dianteisopentadecanoylphosphatidylglycerophosphate | cytosol | 2.7.8.5 | KALB_RS35135 and KALB_RS12100 and KALB_RS17620 | -
12-methyl-tridecanoyl-ACP:[acyl-carrier-protein] transferase | CoA + 2 H+ + 12-methyl-tridecanoyl-ACP <-> fa1coa + ACP | cytosol | 2.3.1.0 | KALB_RS32255 and KALB_RS19915 and KALB_RS07295 and KALB_RS32260 and KALB_RS09080 and KALB_RS19910 and KALB_RS23370 and KALB_RS19565 and KALB_RS26840 and KALB_RS07265 and KALB_RS16400 and KALB_RS32250 and KALB_RS32245 and KALB_RS32240 and KALB_RS06520 and KALB_RS44365 and KALB_RS32275 and KALB_RS19560 | -
isotetradecanoyl-1-acylglycerol-3-phosphate O-acyltransferase | fa1coa + 1-isotetradecanoyl-sn-glycerol 3-phosphate -> CoA + H+ + 1,2-diisotetradecanoyl-sn-glycerol 3-phosphate | cytosol | 2.3.1.51 | KALB_RS36320 and KALB_RS14230 and KALB_RS42320 and KALB_RS38190 and KALB_RS09805 and KALB_RS33095 and KALB_RS36690 | -
isotetradecanoyl-phosphatidate cytidylyltransferase | CTP + 1,2-diisotetradecanoyl-sn-glycerol 3-phosphate <-> PPi + H+ + CDP-1,2-diisotetradecanoylglycerol | cytosol | 2.7.7.41 | KALB_RS35830 | -
isotetradecanoyl-CDPdiacylglycerol-serine O-phosphatidyltransferase | L-Serine + CDP-1,2-diisotetradecanoylglycerol -> CMP + 2 H+ + Diisotetradecanoylphosphatidylserine | cytosol | 2.7.8.8 | KALB_RS02600 | -
isotetradecanoyl-phosphatidylserine decarboxylase | 2 H+ + Diisotetradecanoylphosphatidylserine <-> CO2 + Diisotetradecanoylphosphatidylethanolamine | cytosol | 4.1.1.65 | KALB_RS02605 | -
isotetradecanoyl-CDPdiacylglycerol:sn-glycerol-3-phosphate 3-phosphatidyltransferase | Glycerol-3-phosphate + CDP-1,2-diisotetradecanoylglycerol <-> CMP + Diisotetradecanoylphosphatidylglycerophosphate | cytosol | 2.7.8.5 | KALB_RS35135 and KALB_RS12100 and KALB_RS17620 | -
15-methyl-hexa-decanoyl-ACP:[acyl-carrier-protein] transferase | CoA + 2 H+ + 15-methyl-hexa-decanoyl-ACP <-> fa11coa + ACP | cytosol | 2.3.1.0 | KALB_RS32255 and KALB_RS19565 and KALB_RS07295 and KALB_RS32260 and KALB_RS19910 and KALB_RS19560 and KALB_RS23370 and KALB_RS09080 and KALB_RS26840 and KALB_RS19915 and KALB_RS07265 and KALB_RS16400 and KALB_RS32250 and KALB_RS32245 and KALB_RS06520 and KALB_RS32275 and KALB_RS44365 and KALB_RS32240 | -
isoheptadecanoyl-1-acylglycerol-3-phosphate O-acyltransferase | fa11coa + 1-isoheptadecanoyl-sn-glycerol 3-phosphate -> CoA + H+ + 1,2-diisoheptadecanoyl-sn-glycerol 3-phosphate | cytosol | 2.3.1.51 | KALB_RS36320 and KALB_RS14230 and KALB_RS42320 and KALB_RS38190 and KALB_RS09805 and KALB_RS33095 and KALB_RS36690 | -
isoheptadecanoyl-phosphatidate cytidylyltransferase | CTP + 1,2-diisoheptadecanoyl-sn-glycerol 3-phosphate <-> PPi + H+ + CDP-1,2-diisoheptadecanoylglycerol | cytosol | 2.7.7.41 | KALB_RS35830 | -
isoheptadecanoyl-CDPdiacylglycerol-serine O-phosphatidyltransferase | L-Serine + CDP-1,2-diisoheptadecanoylglycerol -> CMP + 2 H+ + Diisoheptadecanoylphosphatidylserine | cytosol | 2.7.8.8 | KALB_RS02600 | -
isoheptadecanoyl-phosphatidylserine decarboxylase | 2 H+ + Diisoheptadecanoylphosphatidylserine <-> CO2 + Diisoheptadecanoylphosphatidylethanolamine | cytosol | 4.1.1.65 | KALB_RS02605 | -
isoheptadecanoyl-CDPdiacylglycerol:sn-glycerol-3-phosphate 3-phosphatidyltransferase | Glycerol-3-phosphate + CDP-1,2-diisoheptadecanoylglycerol <-> CMP + Diisoheptadecanoylphosphatidylglycerophosphate | cytosol | 2.7.8.5 | KALB_RS35135 and KALB_RS12100 and KALB_RS17620 | -
isoheptadecanoyl-Phosphatidylglycerophosphate phosphohydrolase | H2O + Diisoheptadecanoylphosphatidylglycerophosphate -> Phosphate + H+ + Diisoheptadecanoylphosphatidylglycerol | cytosol | 3.1.3.27 | - | -
isoheptadecanoyl-cardiolipin synthase | 2 Diisoheptadecanoylphosphatidylglycerol -> Glycerol + Isoheptadecanoylcardiolipin (B. subtilis) | cytosol | - | - | -
isoheptadecanoyl-glycerol-3-phosphate O-acyltransferase | Glycerol-3-phosphate + fa11coa -> CoA + 1-isoheptadecanoyl-sn-glycerol 3-phosphate | cytosol | 2.3.1.15 | - | -
3-methylbutanoyl-CoA:[acyl-carrier-protein] transferase | Isovaleryl-CoA + ACP <-> CoA + H+ + isovaleryl-ACP | cytosol | 2.3.1.0 | KALB_RS32255 and KALB_RS19915 and KALB_RS07295 and KALB_RS32260 and KALB_RS09080 and KALB_RS19910 and KALB_RS19565 and KALB_RS23370 and KALB_RS26840 and KALB_RS07265 and KALB_RS16400 and KALB_RS32250 and KALB_RS32245 and KALB_RS32240 and KALB_RS06520 and KALB_RS44365 and KALB_RS32275 and KALB_RS19560 | -
3-methylbutanoyl-ACP:malonyl-[acyl-carrier-protein] C-acyltransferase (decarboxylating) | Malonyl-acyl-carrierprotein- + isovaleryl-ACP -> CO2 + ACP + 5-methyl-3-oxo-hexanoyl-ACP | cytosol | 2.3.1.0 | KALB_RS30800 and KALB_RS28960 and KALB_RS09065 and KALB_RS11560 and KALB_RS28945 and KALB_RS14945 and KALB_RS30810 and KALB_RS17785 and KALB_RS11115 and KALB_RS30760 and KALB_RS09075 and KALB_RS30795 | -
[Acyl-carrier-protein] acetyltransferase | Lauroyl-CoA + ACP -> CoA + Dodecanoyl-ACP | cytosol | - | - | -
5-methyl-3-oxo-hexanoyl-ACP:NADP+ oxidoreductase | NADPH + H+ + 5-methyl-3-oxo-hexanoyl-ACP <-> NADP + 5-methyl-3-hydroxy-hexanoyl-ACP | cytosol | 1.1.1.0 | KALB_RS42720 and KALB_RS12475 and KALB_RS25175 and KALB_RS18930 and KALB_RS05575 and KALB_RS18570 and KALB_RS10460 and KALB_RS03390 and KALB_RS29475 and KALB_RS16950 and KALB_RS37630 and KALB_RS06895 and KALB_RS27750 and KALB_RS10985 and KALB_RS11310 and KALB_RS31570 and KALB_RS10795 and KALB_RS35415 and KALB_RS08665 and KALB_RS14830 and KALB_RS20075 and KALB_RS28690 and KALB_RS10765 and KALB_RS27645 and KALB_RS09270 and KALB_RS28930 and KALB_RS30630 and KALB_RS30790 and KALB_RS42955 and KALB_RS03515 and KALB_RS29535 and KALB_RS41385 and KALB_RS09015 and KALB_RS31970 and KALB_RS07990 and KALB_RS30415 and KALB_RS10605 | -
5-methyl-3-hydroxy-hexanoyl-ACP hydro-lyase | 5-methyl-3-hydroxy-hexanoyl-ACP -> H2O + 5-methyl-trans-hex-2-enoyl-ACP | cytosol | 4.2.1.0 | - | -
5-methyl-trans-hex-2-enoyl-ACP:NADP+ oxidoreductase (A-specific) | NADPH + H+ + 5-methyl-trans-hex-2-enoyl-ACP -> NADP + 5-methyl-hexanoyl-ACP | cytosol | 1.3.1.0 | KALB_RS38445 | -
5-methyl-hexanoyl-ACP:malonyl-[acyl-carrier-protein] C-acyltransferase (decarboxylating) | Malonyl-acyl-carrierprotein- + 5-methyl-hexanoyl-ACP -> CO2 + ACP + 7-methyl-3-oxo-octanoyl-ACP | cytosol | 2.3.1.0 | KALB_RS30800 and KALB_RS28960 and KALB_RS09065 and KALB_RS11560 and KALB_RS28945 and KALB_RS14945 and KALB_RS30810 and KALB_RS17785 and KALB_RS11115 and KALB_RS30760 and KALB_RS09075 and KALB_RS30795 | -
7-methyl-3-oxo-octanoyl-ACP:NADP+ oxidoreductase | NADPH + H+ + 7-methyl-3-oxo-octanoyl-ACP <-> NADP + 7-methyl-3-hydroxy-octanoyl-ACP | cytosol | 1.1.1.0 | KALB_RS42720 and KALB_RS12475 and KALB_RS25175 and KALB_RS18930 and KALB_RS05575 and KALB_RS18570 and KALB_RS10460 and KALB_RS03390 and KALB_RS29475 and KALB_RS16950 and KALB_RS37630 and KALB_RS06895 and KALB_RS27750 and KALB_RS10985 and KALB_RS11310 and KALB_RS31570 and KALB_RS10795 and KALB_RS35415 and KALB_RS08665 and KALB_RS14830 and KALB_RS20075 and KALB_RS28690 and KALB_RS10765 and KALB_RS27645 and KALB_RS09270 and KALB_RS30630 and KALB_RS28930 and KALB_RS30790 and KALB_RS42955 and KALB_RS03515 and KALB_RS09015 and KALB_RS41385 and KALB_RS29535 and KALB_RS31970 and KALB_RS07990 and KALB_RS30415 and KALB_RS10605 | -
7-methyl-3-hydroxy-octanoyl-ACP hydro-lyase | 7-methyl-3-hydroxy-octanoyl-ACP -> H2O + 7-methyl-trans-oct-2-enoyl-ACP | cytosol | 4.2.1.0 | - | -
7-methyl-trans-oct-2-enoyl-ACP:NAD+ oxidoreductase (A-specific) | NADH + H+ + 7-methyl-trans-oct-2-enoyl-ACP -> NAD + 7-methyl-octanoyl-ACP | cytosol | 1.3.1.0 | KALB_RS14835 | -
7-methyl-octanoyl-ACP:malonyl-[acyl-carrier-protein] C-acyltransferase (decarboxylating) | Malonyl-acyl-carrierprotein- + 7-methyl-octanoyl-ACP -> CO2 + ACP + 9-methyl-3-oxo-decanoyl-ACP | cytosol | 2.3.1.0 | KALB_RS30800 and KALB_RS28960 and KALB_RS09065 and KALB_RS11560 and KALB_RS28945 and KALB_RS30810 and KALB_RS14945 and KALB_RS17785 and KALB_RS11115 and KALB_RS30760 and KALB_RS09075 and KALB_RS30795 | -
9-methyl-3-oxo-decanoyl-ACP:NADP+ oxidoreductase | NADPH + H+ + 9-methyl-3-oxo-decanoyl-ACP <-> NADP + 9-methyl-3-hydroxy-decanoyl-ACP | cytosol | 1.1.1.0 | KALB_RS42720 and KALB_RS12475 and KALB_RS25175 and KALB_RS18930 and KALB_RS05575 and KALB_RS18570 and KALB_RS10460 and KALB_RS03390 and KALB_RS29475 and KALB_RS16950 and KALB_RS37630 and KALB_RS06895 and KALB_RS27750 and KALB_RS10985 and KALB_RS31570 and KALB_RS11310 and KALB_RS10795 and KALB_RS35415 and KALB_RS08665 and KALB_RS14830 and KALB_RS20075 and KALB_RS28690 and KALB_RS10765 and KALB_RS27645 and KALB_RS09270 and KALB_RS30630 and KALB_RS28930 and KALB_RS30790 and KALB_RS42955 and KALB_RS03515 and KALB_RS29535 and KALB_RS09015 and KALB_RS41385 and KALB_RS31970 and KALB_RS30415 and KALB_RS07990 and KALB_RS10605 | -
9-methyl-3-hydroxy-decanoyl-ACP hydro-lyase | 9-methyl-3-hydroxy-decanoyl-ACP -> H2O + 9-methyl-trans-dec-2-enoyl-ACP | cytosol | 4.2.1.0 | - | -
9-methyl-trans-dec-2-enoyl-ACP:NAD+ oxidoreductase (A-specific) | NADH + H+ + 9-methyl-trans-dec-2-enoyl-ACP -> NAD + 9-methyl-decanoyl-ACP | cytosol | 1.3.1.0 | KALB_RS14835 | -
9-methyl-decanoyl-ACP:malonyl-[acyl-carrier-protein] C-acyltransferase (decarboxylating) | Malonyl-acyl-carrierprotein- + 9-methyl-decanoyl-ACP -> CO2 + ACP + 11-methyl-3-oxo-dodecanoyl-ACP | cytosol | 2.3.1.0 | KALB_RS30800 and KALB_RS28960 and KALB_RS09065 and KALB_RS11560 and KALB_RS28945 and KALB_RS14945 and KALB_RS30810 and KALB_RS11115 and KALB_RS17785 and KALB_RS30760 and KALB_RS09075 and KALB_RS30795 | -
11-methyl-3-oxo-dodecanoyl-ACP:NADP+ oxidoreductase | NADPH + H+ + 11-methyl-3-oxo-dodecanoyl-ACP <-> NADP + 11-methyl-3-hydroxy-dodecanoyl-ACP | cytosol | 1.1.1.0 | KALB_RS42720 and KALB_RS12475 and KALB_RS25175 and KALB_RS18930 and KALB_RS05575 and KALB_RS18570 and KALB_RS10460 and KALB_RS03390 and KALB_RS29475 and KALB_RS16950 and KALB_RS37630 and KALB_RS06895 and KALB_RS27750 and KALB_RS10985 and KALB_RS31570 and KALB_RS11310 and KALB_RS10795 and KALB_RS35415 and KALB_RS08665 and KALB_RS14830 and KALB_RS20075 and KALB_RS28690 and KALB_RS10765 and KALB_RS27645 and KALB_RS09270 and KALB_RS30630 and KALB_RS28930 and KALB_RS30790 and KALB_RS42955 and KALB_RS03515 and KALB_RS29535 and KALB_RS09015 and KALB_RS41385 and KALB_RS31970 and KALB_RS30415 and KALB_RS07990 and KALB_RS10605 | -
11-methyl-3-hydroxy-dodecanoyl-ACP hydro-lyase | 11-methyl-3-hydroxy-dodecanoyl-ACP -> H2O + 11-methyl-trans-dodec-2-enoyl-ACP | cytosol | 4.2.1.0 | - | -
11-methyl-trans-dodec-2-enoyl-ACP:NAD+ oxidoreductase (A-specific) | NADH + H+ + 11-methyl-trans-dodec-2-enoyl-ACP -> NAD + 11-methyl-dodecanoyl-ACP | cytosol | 1.3.1.0 | KALB_RS14835 | -
11-methyl-dodecanoyl-ACP:malonyl-[acyl-carrier-protein] C-acyltransferase (decarboxylating) | Malonyl-acyl-carrierprotein- + 11-methyl-dodecanoyl-ACP -> CO2 + ACP + 13-methyl-3-oxo-tetra-decanoyl-ACP | cytosol | 2.3.1.0 | KALB_RS30800 and KALB_RS28960 and KALB_RS09065 and KALB_RS11560 and KALB_RS28945 and KALB_RS14945 and KALB_RS30810 and KALB_RS17785 and KALB_RS11115 and KALB_RS30760 and KALB_RS09075 and KALB_RS30795 | -
13-methyl-3-oxo-tetra-decanoyl-ACP:NADP+ oxidoreductase | NADPH + H+ + 13-methyl-3-oxo-tetra-decanoyl-ACP <-> NADP + 13-methyl-3-hydroxy-tetra-decanoyl-ACP | cytosol | 1.1.1.0 | KALB_RS42720 and KALB_RS12475 and KALB_RS25175 and KALB_RS18930 and KALB_RS05575 and KALB_RS18570 and KALB_RS10460 and KALB_RS03390 and KALB_RS29475 and KALB_RS16950 and KALB_RS37630 and KALB_RS06895 and KALB_RS27750 and KALB_RS10985 and KALB_RS31570 and KALB_RS11310 and KALB_RS10795 and KALB_RS35415 and KALB_RS08665 and KALB_RS14830 and KALB_RS20075 and KALB_RS28690 and KALB_RS10765 and KALB_RS27645 and KALB_RS09270 and KALB_RS28930 and KALB_RS30630 and KALB_RS30790 and KALB_RS42955 and KALB_RS03515 and KALB_RS09015 and KALB_RS41385 and KALB_RS29535 and KALB_RS31970 and KALB_RS30415 and KALB_RS07990 and KALB_RS10605 | -
13-methyl-3-hydroxy-tetra-decanoyl-ACP hydro-lyase | 13-methyl-3-hydroxy-tetra-decanoyl-ACP -> H2O + 13-methyl-trans-tetra-dec-2-enoyl-ACP | cytosol | 4.2.1.0 | - | -
13-methyl-trans-tetra-dec-2-enoyl-ACP:NAD+ oxidoreductase (A-specific) | NADH + H+ + 13-methyl-trans-tetra-dec-2-enoyl-ACP -> NAD + 13-methyl-tetra-decanoyl-ACP | cytosol | 1.3.1.0 | KALB_RS14835 | -
13-methyl-tetra-decanoyl-ACP:malonyl-[acyl-carrier-protein] C-acyltransferase (decarboxylating) | Malonyl-acyl-carrierprotein- + 13-methyl-tetra-decanoyl-ACP -> CO2 + ACP + 15-methyl-3-oxo-hexa-decanoyl-ACP | cytosol | 2.3.1.0 | KALB_RS30800 and KALB_RS28960 and KALB_RS09065 and KALB_RS11560 and KALB_RS28945 and KALB_RS30810 and KALB_RS14945 and KALB_RS11115 and KALB_RS17785 and KALB_RS30760 and KALB_RS09075 and KALB_RS30795 | -
15-methyl-3-oxo-hexa-decanoyl-ACP:NADP+ oxidoreductase | NADPH + H+ + 15-methyl-3-oxo-hexa-decanoyl-ACP <-> NADP + 15-methyl-3-hydroxy-hexa-decanoyl-ACP | cytosol | 1.1.1.0 | KALB_RS42720 and KALB_RS12475 and KALB_RS25175 and KALB_RS18930 and KALB_RS05575 and KALB_RS18570 and KALB_RS10460 and KALB_RS03390 and KALB_RS29475 and KALB_RS16950 and KALB_RS37630 and KALB_RS06895 and KALB_RS27750 and KALB_RS10985 and KALB_RS11310 and KALB_RS31570 and KALB_RS10795 and KALB_RS35415 and KALB_RS08665 and KALB_RS14830 and KALB_RS20075 and KALB_RS28690 and KALB_RS10765 and KALB_RS27645 and KALB_RS09270 and KALB_RS30630 and KALB_RS28930 and KALB_RS30790 and KALB_RS42955 and KALB_RS03515 and KALB_RS09015 and KALB_RS41385 and KALB_RS29535 and KALB_RS31970 and KALB_RS07990 and KALB_RS30415 and KALB_RS10605 | -
15-methyl-3-hydroxy-hexa-decanoyl-ACP hydro-lyase | 15-methyl-3-hydroxy-hexa-decanoyl-ACP -> H2O + 15-methyl-trans-hexa-dec-2-enoyl-ACP | cytosol | 4.2.1.0 | - | -
15-methyl-trans-hexa-dec-2-enoyl-ACP:NADP+ oxidoreductase (A-specific) | NADPH + H+ + 15-methyl-trans-hexa-dec-2-enoyl-ACP -> NADP + 15-methyl-hexa-decanoyl-ACP | cytosol | 1.3.1.0 | KALB_RS38445 | -
15-methyl-trans-hexa-dec-2-enoyl-ACP:NAD+ oxidoreductase (A-specific) | NADH + H+ + 15-methyl-trans-hexa-dec-2-enoyl-ACP -> NAD + 15-methyl-hexa-decanoyl-ACP | cytosol | 1.3.1.0 | KALB_RS14835 | -
13-methyl-trans-tetra-dec-2-enoyl-ACP:NADP+ oxidoreductase (A-specific) | NADPH + H+ + 13-methyl-trans-tetra-dec-2-enoyl-ACP -> NADP + 13-methyl-tetra-decanoyl-ACP | cytosol | 1.3.1.0 | KALB_RS38445 | -
11-methyl-trans-dodec-2-enoyl-ACP:NADP+ oxidoreductase (A-specific) | NADPH + H+ + 11-methyl-trans-dodec-2-enoyl-ACP -> NADP + 11-methyl-dodecanoyl-ACP | cytosol | 1.3.1.0 | KALB_RS38445 | -
9-methyl-trans-dec-2-enoyl-ACP:NADP+ oxidoreductase (A-specific) | NADPH + H+ + 9-methyl-trans-dec-2-enoyl-ACP -> NADP + 9-methyl-decanoyl-ACP | cytosol | 1.3.1.0 | KALB_RS38445 | -
7-methyl-trans-oct-2-enoyl-ACP:NADP+ oxidoreductase (A-specific) | NADPH + H+ + 7-methyl-trans-oct-2-enoyl-ACP -> NADP + 7-methyl-octanoyl-ACP | cytosol | 1.3.1.0 | KALB_RS38445 | -
5-methyl-trans-hex-2-enoyl-ACP:NAD+ oxidoreductase (A-specific) | NADH + H+ + 5-methyl-trans-hex-2-enoyl-ACP -> NAD + 5-methyl-hexanoyl-ACP | cytosol | 1.3.1.0 | KALB_RS14835 | -
4-methyl-3-oxo-pentanoyl-ACP:NADP+ oxidoreductase | NADPH + H+ + 4-methyl-3-oxo-pentanoyl-ACP <-> NADP + 4-methyl-3-hydroxy-pentanoyl-ACP | cytosol | 1.1.1.0 | KALB_RS42720 and KALB_RS12475 and KALB_RS25175 and KALB_RS18930 and KALB_RS05575 and KALB_RS18570 and KALB_RS10460 and KALB_RS03390 and KALB_RS29475 and KALB_RS16950 and KALB_RS37630 and KALB_RS06895 and KALB_RS27750 and KALB_RS10985 and KALB_RS11310 and KALB_RS31570 and KALB_RS10795 and KALB_RS35415 and KALB_RS08665 and KALB_RS14830 and KALB_RS20075 and KALB_RS28690 and KALB_RS10765 and KALB_RS27645 and KALB_RS09270 and KALB_RS30630 and KALB_RS28930 and KALB_RS30790 and KALB_RS42955 and KALB_RS03515 and KALB_RS41385 and KALB_RS09015 and KALB_RS29535 and KALB_RS31970 and KALB_RS07990 and KALB_RS30415 and KALB_RS10605 | -
4-methyl-3-oxo-hexanoyl-ACP:NADP+ oxidoreductase | NADPH + H+ + 4-methyl-3-oxo-hexanoyl-ACP <-> NADP + 4-methyl-3-hydroxy-hexanoyl-ACP | cytosol | 1.1.1.0 | KALB_RS42720 and KALB_RS12475 and KALB_RS25175 and KALB_RS18930 and KALB_RS05575 and KALB_RS18570 and KALB_RS10460 and KALB_RS03390 and KALB_RS29475 and KALB_RS16950 and KALB_RS37630 and KALB_RS06895 and KALB_RS27750 and KALB_RS10985 and KALB_RS11310 and KALB_RS31570 and KALB_RS10795 and KALB_RS35415 and KALB_RS08665 and KALB_RS14830 and KALB_RS20075 and KALB_RS28690 and KALB_RS10765 and KALB_RS27645 and KALB_RS09270 and KALB_RS30630 and KALB_RS28930 and KALB_RS30790 and KALB_RS42955 and KALB_RS03515 and KALB_RS09015 and KALB_RS41385 and KALB_RS29535 and KALB_RS31970 and KALB_RS07990 and KALB_RS30415 and KALB_RS10605 | -
4-methyl-3-hydroxy-hexanoyl-ACP hydro-lyase | 4-methyl-3-hydroxy-hexanoyl-ACP -> H2O + 4-methyl-trans-hex-2-enoyl-ACP | cytosol | 4.2.1.0 | - | -
4-methyl-trans-hex-2-enoyl-ACP:NADP+ oxidoreductase (A-specific) | NADPH + H+ + 4-methyl-trans-hex-2-enoyl-ACP -> NADP + 4-methyl-hexanoyl-ACP | cytosol | 1.3.1.0 | KALB_RS38445 | -
4-methyl-hexanoyl-ACP:malonyl-[acyl-carrier-protein] C-acyltransferase (decarboxylating) | Malonyl-acyl-carrierprotein- + 4-methyl-hexanoyl-ACP -> CO2 + ACP + 6-methyl-3-oxo-octanoyl-ACP | cytosol | 2.3.1.0 | KALB_RS30800 and KALB_RS28960 and KALB_RS09065 and KALB_RS11560 and KALB_RS28945 and KALB_RS14945 and KALB_RS30810 and KALB_RS11115 and KALB_RS17785 and KALB_RS30760 and KALB_RS09075 and KALB_RS30795 | -
6-methyl-3-oxo-octanoyl-ACP:NADP+ oxidoreductase | NADPH + H+ + 6-methyl-3-oxo-octanoyl-ACP <-> NADP + 6-methyl-3-hydroxy-octanoyl-ACP | cytosol | 1.1.1.0 | KALB_RS42720 and KALB_RS12475 and KALB_RS25175 and KALB_RS18930 and KALB_RS05575 and KALB_RS18570 and KALB_RS10460 and KALB_RS03390 and KALB_RS29475 and KALB_RS16950 and KALB_RS37630 and KALB_RS06895 and KALB_RS27750 and KALB_RS10985 and KALB_RS11310 and KALB_RS31570 and KALB_RS10795 and KALB_RS35415 and KALB_RS08665 and KALB_RS14830 and KALB_RS20075 and KALB_RS28690 and KALB_RS10765 and KALB_RS27645 and KALB_RS09270 and KALB_RS28930 and KALB_RS30630 and KALB_RS30790 and KALB_RS42955 and KALB_RS03515 and KALB_RS09015 and KALB_RS41385 and KALB_RS29535 and KALB_RS31970 and KALB_RS30415 and KALB_RS07990 and KALB_RS10605 | -
6-methyl-3-hydroxy-octanoyl-ACP hydro-lyase | 6-methyl-3-hydroxy-octanoyl-ACP -> H2O + 6-methyl-trans-oct-2-enoyl-ACP | cytosol | 4.2.1.0 | - | -
6-methyl-trans-oct-2-enoyl-ACP:NAD+ oxidoreductase (A-specific) | NADH + H+ + 6-methyl-trans-oct-2-enoyl-ACP -> NAD + 6-methyl-octanoyl-ACP | cytosol | 1.3.1.0 | KALB_RS14835 | -
6-methyl-octanoyl-ACP:malonyl-[acyl-carrier-protein] C-acyltransferase (decarboxylating) | Malonyl-acyl-carrierprotein- + 6-methyl-octanoyl-ACP -> CO2 + ACP + 8-methyl-3-oxo-decanoyl-ACP | cytosol | 2.3.1.0 | KALB_RS30800 and KALB_RS28960 and KALB_RS09065 and KALB_RS11560 and KALB_RS28945 and KALB_RS30810 and KALB_RS14945 and KALB_RS17785 and KALB_RS11115 and KALB_RS30760 and KALB_RS09075 and KALB_RS30795 | -
8-methyl-3-oxo-decanoyl-ACP:NADP+ oxidoreductase | NADPH + H+ + 8-methyl-3-oxo-decanoyl-ACP <-> NADP + 8-methyl-3-hydroxy-decanoyl-ACP | cytosol | 1.1.1.0 | KALB_RS42720 and KALB_RS12475 and KALB_RS25175 and KALB_RS18930 and KALB_RS05575 and KALB_RS18570 and KALB_RS10460 and KALB_RS03390 and KALB_RS29475 and KALB_RS16950 and KALB_RS37630 and KALB_RS06895 and KALB_RS27750 and KALB_RS10985 and KALB_RS11310 and KALB_RS31570 and KALB_RS10795 and KALB_RS35415 and KALB_RS08665 and KALB_RS14830 and KALB_RS20075 and KALB_RS28690 and KALB_RS10765 and KALB_RS27645 and KALB_RS09270 and KALB_RS30630 and KALB_RS28930 and KALB_RS30790 and KALB_RS42955 and KALB_RS03515 and KALB_RS09015 and KALB_RS41385 and KALB_RS29535 and KALB_RS31970 and KALB_RS07990 and KALB_RS30415 and KALB_RS10605 | -
8-methyl-3-hydroxy-decanoyl-ACP hydro-lyase | 8-methyl-3-hydroxy-decanoyl-ACP -> H2O + 8-methyl-trans-dec-2-enoyl-ACP | cytosol | 4.2.1.0 | - | -
8-methyl-trans-dec-2-enoyl-ACP:NAD+ oxidoreductase (A-specific) | NADH + H+ + 8-methyl-trans-dec-2-enoyl-ACP -> NAD + 8-methyl-decanoyl-ACP | cytosol | 1.3.1.0 | KALB_RS14835 | -
8-methyl-decanoyl-ACP:malonyl-[acyl-carrier-protein] C-acyltransferase (decarboxylating) | Malonyl-acyl-carrierprotein- + 8-methyl-decanoyl-ACP -> CO2 + ACP + 10-methyl-3-oxo-dodecanoyl-ACP | cytosol | 2.3.1.0 | KALB_RS30800 and KALB_RS28960 and KALB_RS09065 and KALB_RS11560 and KALB_RS28945 and KALB_RS14945 and KALB_RS30810 and KALB_RS11115 and KALB_RS17785 and KALB_RS30760 and KALB_RS09075 and KALB_RS30795 | -
10-methyl-3-oxo-dodecanoyl-ACP:NADP+ oxidoreductase | NADPH + H+ + 10-methyl-3-oxo-dodecanoyl-ACP <-> NADP + 10-methyl-3-hydroxy-dodecanoyl-ACP | cytosol | 1.1.1.0 | KALB_RS42720 and KALB_RS12475 and KALB_RS25175 and KALB_RS18930 and KALB_RS05575 and KALB_RS18570 and KALB_RS10460 and KALB_RS03390 and KALB_RS29475 and KALB_RS16950 and KALB_RS37630 and KALB_RS06895 and KALB_RS27750 and KALB_RS10985 and KALB_RS31570 and KALB_RS11310 and KALB_RS10795 and KALB_RS35415 and KALB_RS08665 and KALB_RS14830 and KALB_RS20075 and KALB_RS28690 and KALB_RS10765 and KALB_RS27645 and KALB_RS09270 and KALB_RS30630 and KALB_RS28930 and KALB_RS30790 and KALB_RS42955 and KALB_RS03515 and KALB_RS29535 and KALB_RS09015 and KALB_RS41385 and KALB_RS31970 and KALB_RS30415 and KALB_RS07990 and KALB_RS10605 | -
10-methyl-3-hydroxy-dodecanoyl-ACP hydro-lyase | 10-methyl-3-hydroxy-dodecanoyl-ACP -> H2O + 10-methyl-trans-dodec-2-enoyl-ACP | cytosol | 4.2.1.0 | - | -
10-methyl-trans-dodec-2-enoyl-ACP:NADP+ oxidoreductase (A-specific) | NADPH + H+ + 10-methyl-trans-dodec-2-enoyl-ACP -> NADP + 10-methyl-dodecanoyl-ACP | cytosol | 1.3.1.0 | KALB_RS38445 | -
10-methyl-dodecanoyl-ACP:malonyl-[acyl-carrier-protein] C-acyltransferase (decarboxylating) | Malonyl-acyl-carrierprotein- + 10-methyl-dodecanoyl-ACP -> CO2 + ACP + 12-methyl-3-oxo-tetra-decanoyl-ACP | cytosol | 2.3.1.0 | KALB_RS30800 and KALB_RS28960 and KALB_RS09065 and KALB_RS11560 and KALB_RS28945 and KALB_RS30810 and KALB_RS14945 and KALB_RS11115 and KALB_RS17785 and KALB_RS30760 and KALB_RS09075 and KALB_RS30795 | -
12-methyl-3-oxo-tetra-decanoyl-ACP:NADP+ oxidoreductase | NADPH + H+ + 12-methyl-3-oxo-tetra-decanoyl-ACP <-> NADP + 12-methyl-3-hydroxy-tetra-decanoyl-ACP | cytosol | 1.1.1.0 | KALB_RS42720 and KALB_RS12475 and KALB_RS25175 and KALB_RS18930 and KALB_RS05575 and KALB_RS18570 and KALB_RS10460 and KALB_RS03390 and KALB_RS29475 and KALB_RS16950 and KALB_RS37630 and KALB_RS06895 and KALB_RS27750 and KALB_RS10985 and KALB_RS11310 and KALB_RS31570 and KALB_RS10795 and KALB_RS35415 and KALB_RS08665 and KALB_RS14830 and KALB_RS20075 and KALB_RS28690 and KALB_RS10765 and KALB_RS27645 and KALB_RS09270 and KALB_RS28930 and KALB_RS30630 and KALB_RS30790 and KALB_RS42955 and KALB_RS03515 and KALB_RS29535 and KALB_RS09015 and KALB_RS41385 and KALB_RS31970 and KALB_RS07990 and KALB_RS30415 and KALB_RS10605 | -
12-methyl-3-hydroxy-tetra-decanoyl-ACP hydro-lyase | 12-methyl-3-hydroxy-tetra-decanoyl-ACP -> H2O + 12-methyl-trans-tetra-dec-2-enoyl-ACP | cytosol | 4.2.1.0 | - | -
12-methyl-trans-tetra-dec-2-enoyl-ACP:NAD+ oxidoreductase (A-specific) | NADH + H+ + 12-methyl-trans-tetra-dec-2-enoyl-ACP -> NAD + 12-methyl-tetra-decanoyl-ACP | cytosol | 1.3.1.0 | KALB_RS14835 | -
12-methyl-tetra-decanoyl-ACP:malonyl-[acyl-carrier-protein] C-acyltransferase (decarboxylating) | Malonyl-acyl-carrierprotein- + 12-methyl-tetra-decanoyl-ACP -> CO2 + ACP + 14-methyl-3-oxo-hexa-decanoyl-ACP | cytosol | 2.3.1.0 | KALB_RS30800 and KALB_RS28960 and KALB_RS09065 and KALB_RS11560 and KALB_RS28945 and KALB_RS30810 and KALB_RS14945 and KALB_RS17785 and KALB_RS11115 and KALB_RS30760 and KALB_RS09075 and KALB_RS30795 | -